One subsystem of Path2Models BMID000000140901, a genome-scale metabolic model of Nitrosococcus oceani (strain ATCC 19707 / NCIMB 11848): 26 reactions and 24 genes.
The model assigns no subsystems; reactions are grouped by the KEGG pathway of their KEGG reaction, so a group may be only a fragment of its pathway. Arrows are two-way because the pipeline did not curate directions.

1. dihydrofolate:NAD+ oxidoreductase, EC 1.5.1.3
   H(+) + NADH(2-) + folate <-> dihydrofolate(2-) + NAD(+)  (intracellular)
   Genes: Noc_0235

2. 5,6,7,8-tetrahydrofolate:NAD+ oxidoreductase, EC 1.5.1.3
   H(+) + NADH(2-) + dihydrofolate(2-) <-> (6S)-5,6,7,8-tetrahydrofolate + NAD(+)  (intracellular)
   Genes: Noc_0235

3. 5,6,7,8-tetrahydrofolate:NAD+ oxidoreductase, EC 1.5.1.3
   2 H(+) + 2 NADH(2-) + folate <-> (6S)-5,6,7,8-tetrahydrofolate + 2 NAD(+)  (intracellular)
   Genes: Noc_0235

4. 5,6,7,8-tetrahydrofolate:NADP+ oxidoreductase, EC 1.5.1.3
   H(+) + dihydrofolate(2-) + NADPH <-> NADP(+) + (6S)-5,6,7,8-tetrahydrofolate  (intracellular)
   Genes: Noc_0235 or MetaCyc_GCI3_239_MONOMER

5. dihydrofolate:NADP+ oxidoreductase, EC 1.5.1.3
   H(+) + NADPH + folate <-> dihydrofolate(2-) + NADP(+)  (intracellular)
   Genes: Noc_0235

6. 7,8-dihydropteroate:L-glutamate ligase (ADP-forming), EC 6.3.2.12, 6.3.2.17
   H(+) + dihydrofolate(2-) + ADP + phosphate <-> ATP + L-glutamate + 7,8-dihydropteroate  (intracellular)
   Genes: Noc_1023 or MetaCyc_GCI3_1038_MONOMER

7. 2-amino-4-hydroxy-6-hydroxymethyl-7,8-dihydropteridine-diphosphate:4-aminobenzoate 2-amino-4-hydroxydihydropteridine-6-methenyltransferase, EC 2.5.1.15
   2-Amino-4-hydroxy-6-hydroxymethyl-7,8-dihydropteridine diphosphate + 4-aminobenzoate <-> diphosphate(3-) + 7,8-dihydropteroate  (intracellular)
   Genes: Noc_2568 or MetaCyc_GCI3_2613_MONOMER

8. 2-amino-4-hydroxy-6-hydroxymethyl-7,8-dihydropteridine:4-aminobenzoate 2-amino-4-hydroxydihydropteridine-6-methenyltransferase, EC 2.5.1.15
   H2O + 7,8-dihydropteroate <-> 4-aminobenzoate + 2-amino-6-(hydroxymethyl)-7,8-dihydropteridin-4-ol  (intracellular)
   Genes: Noc_2568

9. ATP:2-amino-4-hydroxy-6-hydroxymethyl-7,8-dihydropteridine 6'-pyrophosphotransferase, EC 2.7.6.3
   H(+) + 2-Amino-4-hydroxy-6-hydroxymethyl-7,8-dihydropteridine diphosphate + AMP <-> ATP + 2-amino-6-(hydroxymethyl)-7,8-dihydropteridin-4-ol  (intracellular)
   Genes: Noc_0038 or Noc_0884 or MetaCyc_GCI3_38_MONOMER or MetaCyc_GCI3_893_MONOMER

10. 2-amino-4-hydroxy-6-(D-erythro-1,2,3-trihydroxypropyl)-7,8-dihydropteridine glycolaldehyde-lyase, EC 4.1.2.25
   7,8-dihydroneopterin <-> glycolaldehyde + 2-amino-6-(hydroxymethyl)-7,8-dihydropteridin-4-ol  (intracellular)
   Genes: Noc_0039 or MetaCyc_GCI3_39_MONOMER

11. 4-amino-4-deoxychorismate pyruvate-lyase, EC 4.1.3.38
   H(+) + pyruvate + 4-aminobenzoate <-> 4-amino-4-deoxychorismate(1-)  (intracellular)
   Genes: Noc_1662 or MetaCyc_GCI3_1685_MONOMER

12. chorismate:L-glutamine aminotransferase, EC 2.6.1.85
   chorismate(2-) + L-glutamine zwitterion <-> 4-amino-4-deoxychorismate(1-) + L-glutamate  (intracellular)
   Genes: Noc_0255 or MetaCyc_GCI3_259_MONOMER

13. Tetrahydrofolyl-[Glu](n):L-glutamate gamma-ligase (ADP-forming), EC 6.3.2.17
   Tetrahydrofolyl-[Glu](n) + ATP + L-glutamate <-> Tetrahydrofolyl-[Glu](n) + ADP + phosphate  (intracellular)
   Genes: Noc_1023

14. Tetrahydrofolate:L-glutamate gamma-ligase (ADP-forming), EC 6.3.2.17
   ATP + (6S)-5,6,7,8-tetrahydrofolate + L-glutamate <-> a tetrahydrofolate-glutamate + ADP + phosphate  (intracellular)
   Genes: Noc_1023

15. R04638, EC 3.6.1.-, 3.6.1.n4
   H2O + 7,8-dihydroneopterin 3'-triphosphate(4-) <-> H(+) + diphosphate(3-) + 7,8-dihydroneopterin 3'-phosphate(2-)  (intracellular)

16. R04621, EC 3.6.1.-
   phosphate + 7,8-dihydroneopterin <-> 7,8-dihydroneopterin 3'-phosphate(2-) + H2O  (intracellular)

17. 5,6,7,8-tetrahydrofolate:NADP+ oxidoreductase, EC 1.5.1.3
   2 H(+) + 2 NADPH + folate <-> 2 NADP(+) + (6S)-5,6,7,8-tetrahydrofolate  (intracellular)
   Genes: Noc_0235

18. 7-aminomethyl-7-carbaguanine:NADP+ oxidoreductase, EC 1.7.1.13
   3 H(+) + 7-cyano-7-deazaguanine + 2 NADPH <-> 7-ammoniomethyl-7-deazaguanine + 2 NADP(+)  (intracellular)
   Genes: Noc_1696 or MetaCyc_GCI3_1723_MONOMER

19. GTP 8,9-hydrolase, EC 3.5.4.16
   H(+) + H2O + GTP <-> Formamidopyrimidine nucleoside triphosphate  (intracellular)
   Genes: Noc_1390

20. formamidopyrimidine nucleoside triphosphate amidohydrolase, EC 3.5.4.16
   H2O + Formamidopyrimidine nucleoside triphosphate <-> 2 H(+) + formate + triaminopyrimidine triphosphate  (intracellular)
   Genes: Noc_1390

21. 2,5-Diaminopyrimidine nucleoside triphosphate mutase, EC 3.5.4.16
   H(+) + triaminopyrimidine triphosphate <-> 2,5-Diamino-6-(5'-triphosphoryl-3',4'-trihydroxy-2'-oxopentyl)- amino-4-oxopyrimidine  (intracellular)
   Genes: Noc_1390

22. 2-Amino-4-hydroxy-6-(erythro-1,2,3-trihydroxypropyl) dihydropteridine triphosphate hydrolase, EC 3.5.4.16
   H(+) + H2O + 7,8-dihydroneopterin 3'-triphosphate(4-) <-> 2,5-Diamino-6-(5'-triphosphoryl-3',4'-trihydroxy-2'-oxopentyl)- amino-4-oxopyrimidine  (intracellular)
   Genes: Noc_1390

23. 7-carboxy-7-carbaguanine:ammonia ligase (ADP-forming), EC 6.3.4.20
   H(+) + H2O + 7-cyano-7-deazaguanine + ADP + phosphate <-> NH4(+) + ATP + 7-carboxy-7-deazaguanine  (intracellular)
   Genes: Noc_0149

24. 6-carboxy-5,6,7,8-tetrahydropterin ammonia-lyase, EC 4.3.99.3
   H(+) + 6-carboxy-5,6,7,8-tetrahydropterin <-> NH4(+) + 7-carboxy-7-deazaguanine  (intracellular)
   Genes: Noc_0148

25. 2-amino-4-hydroxy-6-(erythro-1,2,3-trihydroxypropyl) dihydropteridine triphosphate lyase, EC 4.2.3.12
   H(+) + triphosphate(4-) + 6-pyruvoyl-5,6,7,8-tetrahydropterin <-> H(+) + 7,8-dihydroneopterin 3'-triphosphate(4-)  (intracellular)
   Genes: Noc_2038 or MetaCyc_GCI3_1092_MONOMER or MetaCyc_GCI3_2071_MONOMER

26. 7,8-dihydroneopterin 3'-triphosphate acetaldehyde-lyase (6-carboxy-5,6,7,8-tetrahydropterin and triphosphate-forming), EC 4.1.2.50
   H(+) + H2O + 7,8-dihydroneopterin 3'-triphosphate(4-) <-> 2 H(+) + 6-carboxy-5,6,7,8-tetrahydropterin + triphosphate(4-) + acetaldehyde  (intracellular)
   Genes: Noc_2038

Genes: Noc_0235, MetaCyc_GCI3_239_MONOMER, Noc_0255, MetaCyc_GCI3_259_MONOMER, Noc_1662, MetaCyc_GCI3_1685_MONOMER, Noc_1023, MetaCyc_GCI3_1038_MONOMER, Noc_2568, MetaCyc_GCI3_2613_MONOMER, Noc_0038, Noc_0884, MetaCyc_GCI3_38_MONOMER, MetaCyc_GCI3_893_MONOMER, Noc_0039, MetaCyc_GCI3_39_MONOMER, Noc_1390, Noc_2038, MetaCyc_GCI3_1092_MONOMER, MetaCyc_GCI3_2071_MONOMER, Noc_0148, Noc_0149, Noc_1696, MetaCyc_GCI3_1723_MONOMER

Subsystem: Folate biosynthesis